G61_gf (liaochen1988/Deep_learning_metabolomics_Sergei): Tyrosine, Tryptophan, and Phenylalanine Metabolism
Organism: an organism or community that the file does not name
10 reactions and 9 genes.
The model file names no subsystems; reactions are grouped by the subsystem or pathway that their identifiers have in BiGG, VMH, KEGG or MetaCyc, so a group may be only a fragment of its pathway.

reaction | equation | compartment | EC | gene rule | PMID
Chorismate mutase | Chorismate -> Prephenate | cytosol | 5.4.99.5 | GCOGNHGI_00228 or GCOGNHGI_00610 | -
Prephenate dehydrogenase | Nicotinamide adenine dinucleotide + Prephenate -> 3-(4-Hydroxyphenyl)pyruvate + CO2 + Nicotinamide adenine dinucleotide - reduced | cytosol | 1.3.1.12 | GCOGNHGI_00610 | -
Tyrosine transaminase | 2-Oxoglutarate + L-Tyrosine <-> 3-(4-Hydroxyphenyl)pyruvate + L-Glutamate | cytosol | 2.6.1.1, 2.6.1.5, 2.6.1.57, 2.6.1.9 | GCOGNHGI_01248 or GCOGNHGI_01304 or GCOGNHGI_01327 | -
Tyrosine transaminase  irreversible | 3-(4-Hydroxyphenyl)pyruvate + L-Glutamate -> 2-Oxoglutarate + L-Tyrosine | cytosol | 2.6.1.1, 2.6.1.5, 2.6.1.57, 2.6.1.9 | GCOGNHGI_01327 | -
Phenylalanine transaminase | 2-Oxoglutarate + L-Phenylalanine <-> L-Glutamate + Phenylpyruvate | cytosol | 2.6.1.1, 2.6.1.5, 2.6.1.57, 2.6.1.9 | GCOGNHGI_01248 or GCOGNHGI_01304 or GCOGNHGI_01327 | -
Prephenate dehydratase | H+ + Prephenate -> CO2 + H2O + Phenylpyruvate | cytosol | 4.2.1.51, 4.2.1.91 | GCOGNHGI_00228 | -
3-deoxy-D-arabino-heptulosonate 7-phosphate synthetase | D-Erythrose 4-phosphate + H2O + Phosphoenolpyruvate -> 2-Dehydro-3-deoxy-D-arabino-heptonate 7-phosphate + Phosphate | cytosol | 2.5.1.54 | GCOGNHGI_01334 or GCOGNHGI_01335 | -
3-dehydroquinate dehydratase, irreversible | 3-Dehydroquinate -> 3-Dehydroshikimate + H2O | cytosol | 4.2.1.10 | GCOGNHGI_00843 | -
Shikimate dehydrogenase | 3-Dehydroshikimate + H+ + Nicotinamide adenine dinucleotide phosphate - reduced <-> Nicotinamide adenine dinucleotide phosphate + Shikimate | cytosol | 1.1.1.25, 1.1.1.282 | GCOGNHGI_02059 | -
Shikimate kinase | ATP + Shikimate -> ADP + H+ + Shikimate 5-phosphate | cytosol | 2.7.1.71 | - | -